Pathway: Selenocompound metabolism - Candidate division SR1 bacterium Aalborg_AAW-1
KEGG pathway srg00450
Organism: Candidate division SR1 bacterium Aalborg_AAW-1 (Prokaryotes > Bacteria > Bacteria incertae sedis > unclassified Absconditabacteria)
Projected from a reference pathway through KEGG orthologs, so not all of it need apply to this organism.
Only part of this genome's gene assignments is listed here.
Class: Metabolism > Metabolism of other amino acids

Reactions
L-Selenocysteine => L-Alanine + Hydrogen selenide. L-Selenocysteine + Reduced acceptor <=> Hydrogen selenide + L-Alanine + Acceptor (R03599, EC 4.4.1.16). Catalysed by cysteine desulfurase / selenocysteine lyase: csd (XF24_00176).
L-Selenomethionine => Selenomethionyl-tRNA(Met). ATP + L-Selenomethionine + tRNA(Met) <=> AMP + Diphosphate + Selenomethionyl-tRNA(Met) (R04773, EC 6.1.1.10). Catalysed by methionyl-tRNA synthetase: metG (XF24_00142).
Selenite => Hydrogen selenide. Hydrogen selenide + 3 NADP+ + 3 H2O <=> Selenite + 3 NADPH + 5 H+ (R03596, EC 1.8.1.9). Catalysed by thioredoxin reductase (NADPH): trxB (XF24_00482).
Methylselenic acid => Methaneselenol. 2 NADPH + 2 H+ + Methylselenic acid <=> 2 NADP+ + 2 H2O + Methaneselenol (R09372, EC 1.8.1.9). Catalysed by thioredoxin reductase (NADPH): trxB.
